Exchange/demand reaction in Rothia mucilaginosa DY 18
Subsystem of AGORA2 Rothia mucilaginosa DY 18, a genome-scale metabolic model of Rothia mucilaginosa DY 18, version 2.01. It holds 139 reactions and 102 genes.

- ATP + Water => ADP + proton + hydrogenphosphate in the cytosol. Demand for ATP, Cytosolic, no gene assigned. MetaNetX MNXR892.
- => DNA replication in the cytosol. DNA replication, encoded by unknown gene and g.2950.peg.1470 and g.2950.peg.1427 and g.2950.peg.444 and g.2950.peg.816 and g.2950.peg.1667 and g.2950.peg.54 and g.2950.peg.561 and g.2950.peg.196 and g.2950.peg.226 and unknown gene and g.2950.peg.233 and g.2950.peg.1521 and unknown gene and g.2950.peg.631 and g.2950.peg.670 and g.2950.peg.1296 and (g.2950.peg.693 or g.2950.peg.966) and g.2950.peg.927 and unknown gene and g.2950.peg.840 and g.2950.peg.554 and g.2950.peg.618.
- => Protein biosynthesis in the cytosol. Protein biosynthesis, encoded by g.2950.peg.272 and g.2950.peg.1344 and g.2950.peg.1618 and g.2950.peg.719 and g.2950.peg.1330 and g.2950.peg.520 and g.2950.peg.1483 and unknown gene and g.2950.peg.1303 and g.2950.peg.1423 and g.2950.peg.310 and unknown gene and g.2950.peg.1181 and g.2950.peg.1372 and g.2950.peg.1619 and g.2950.peg.1532 and g.2950.peg.1218 and g.2950.peg.1327 and g.2950.peg.1074 and g.2950.peg.1506 and g.2950.peg.913 and g.2950.peg.1253 and g.2950.peg.1274 and g.2950.peg.518 and g.2950.peg.228 and g.2950.peg.1057 and g.2950.peg.255 and g.2950.peg.1433 and g.2950.peg.901 and g.2950.peg.1414 and unknown gene and g.2950.peg.1167 and g.2950.peg.1359 and g.2950.peg.303 and g.2950.peg.1165 and g.2950.peg.462 and g.2950.peg.1396 and g.2950.peg.1677 and g.2950.peg.1697 and g.2950.peg.84 and g.2950.peg.647 and g.2950.peg.1500 and g.2950.peg.1645 and g.2950.peg.1693 and g.2950.peg.1467 and unknown gene and g.2950.peg.593 and g.2950.peg.1263 and g.2950.peg.532 and g.2950.peg.1042 and g.2950.peg.498 and g.2950.peg.726 and g.2950.peg.1116 and g.2950.peg.1566 and unknown gene and g.2950.peg.1206 and g.2950.peg.1373 and g.2950.peg.463 and g.2950.peg.1454 and g.2950.peg.394 and g.2950.peg.739 and g.2950.peg.1430 and g.2950.peg.1247 and g.2950.peg.1402 and g.2950.peg.835 and g.2950.peg.1231 and g.2950.peg.1689 and g.2950.peg.1670 and g.2950.peg.1054 and g.2950.peg.1267 and g.2950.peg.1315 and g.2950.peg.296 and g.2950.peg.1159 and g.2950.peg.868 and g.2950.peg.1707 and g.2950.peg.1621 and g.2950.peg.1158.
- => RNA transcription in the cytosol. RNA transcription, encoded by g.2950.peg.321 and g.2950.peg.1661 and unknown gene and g.2950.peg.1529 and g.2950.peg.1035 and unknown gene and g.2950.peg.1123 and g.2950.peg.1201 and g.2950.peg.1455 and unknown gene and g.2950.peg.1332 and g.2950.peg.294 and g.2950.peg.398.
Boundary reactions, cytosol, leaves the system: 2-(Hydroxymethyl)phenol; 4-Hydroxy-benzyl alcohol; 5-Methylthio-D-ribose; Hydroquinone; Sodium; L-homocysteine; KDO(2)-lipid IV(A) with laurate; teichuronic acid (GlcA + GalNac, 45 repeating unit); [ThiS protein].
Boundary reactions, cytosol, both ways: 4,5-dihydroxy-2,3-pentanedione; Produced biomass; Peptidoglycan polymer (n-1 subunits); Thiocarboxy-[ThiS protein].
Boundary reactions, extracellular space, both ways: meso-2,6-Diaminoheptanedioate; 2-Demethylmenaquinone 8; 4-Aminobenzoate; 4-Amino-5-hydroxymethyl-2-methylpyrimidine; 7-Aminoclonazepam; L-cysteate(1-); Acetate; N-acetyl-D-glucosamine; (R)-Acetoin; D-alanine; L-alanine; L-alanyl-L-aspartate; L-alanyl-L-glutamine; L-alanyl-L-glutamate; L-alanylglycine; L-alanyl-L-histidine; L-alanyl-L-leucine; L-alanyl-L-threonine; 7-Amino Nitrozepam; Arbutin; L-arginine; L-asparagine; Biotin; butanesulfonate; calcium(2+); Cadmium; L-cysteinylglycine; Chloramphenicol; Chloride; Carbon dioxide; Co2+; Cu2+; Clonazepam; Dextrin; ethanesulfonate; Fe3+; D-Fructose; Fumarate; galactitol; D-Glucosamine; glycolaldehyde; D-glucose; L-glutamate; Glycine; Glycyl-L-asparagine; Glycyl-L-aspartate; glycine betaine; Glycerol; Glycerol 3-phosphate; Gly-Cys; Glycyl-L-glutamine; Glycyl-L-glutamate; Glycylleucine; Glycyl-L-methionine; Glycylphenylalanine; Glycylproline; Glycyl-L-tyrosine; Guanine; proton; Water; hexanesulfonate; Hg2+; L-histidine; Hypoxanthine; myo-inositol; Isethionic acid; potassium; L-lactate; L-lysine; Maltose; D-Mannose; D-Methionine; L-methionine; L-methionyl-L-alanine; L-Methionine Sulfoxide; magnesium; Mn2+; D-Mannitol; 3-(n-Morpholino)Propanesulfonic Acid; Menaquinone 8; methanesulfonate; Nitrous oxide; Sodium; Nicotinate; Nitrosochloramphenicol; Ammonium; Nitric oxide; Nitrite; Nitrate; Nitrazepam, Benzalin, Neozepam; O2; octadecanoate (n-C18:0); Ornithine; Lead; L-phenylalanine; Protoheme; hydrogenphosphate; (R)-Pantothenate; Diphosphate; L-proline; Pyridoxamine; Pyridoxal; Pyridoxine; Ubiquinone-8; Riboflavin; Salicin; D-glucitol; D-serine; L-serine; Siroheme; sulfate; Spermidine; Succinate; Sucrose; sulfoacetate; Taurine; Thiamin; Trehalose; L-tryptophan; L-tyrosine; uracil; Zinc.

Genes: g.2950.peg.1470, g.2950.peg.1427, g.2950.peg.444, g.2950.peg.816, g.2950.peg.1667, g.2950.peg.54, g.2950.peg.561, g.2950.peg.196, g.2950.peg.226, g.2950.peg.233, g.2950.peg.1521, g.2950.peg.631, g.2950.peg.670, g.2950.peg.1296, g.2950.peg.693, g.2950.peg.966, g.2950.peg.927, g.2950.peg.840, g.2950.peg.554, g.2950.peg.618, g.2950.peg.272, g.2950.peg.1344, g.2950.peg.1618, g.2950.peg.719, g.2950.peg.1330, g.2950.peg.520, g.2950.peg.1483, g.2950.peg.1303, g.2950.peg.1423, g.2950.peg.310, g.2950.peg.1181, g.2950.peg.1372, g.2950.peg.1619, g.2950.peg.1532, g.2950.peg.1218, g.2950.peg.1327, g.2950.peg.1074, g.2950.peg.1506, g.2950.peg.913, g.2950.peg.1253, g.2950.peg.1274, g.2950.peg.518, g.2950.peg.228, g.2950.peg.1057, g.2950.peg.255, g.2950.peg.1433, g.2950.peg.901, g.2950.peg.1414, g.2950.peg.1167, g.2950.peg.1359, g.2950.peg.303, g.2950.peg.1165, g.2950.peg.462, g.2950.peg.1396, g.2950.peg.1677, g.2950.peg.1697, g.2950.peg.84, g.2950.peg.647, g.2950.peg.1500, g.2950.peg.1645, g.2950.peg.1693, g.2950.peg.1467, g.2950.peg.593, g.2950.peg.1263, g.2950.peg.532, g.2950.peg.1042, g.2950.peg.498, g.2950.peg.726, g.2950.peg.1116, g.2950.peg.1566, g.2950.peg.1206, g.2950.peg.1373, g.2950.peg.463, g.2950.peg.1454, g.2950.peg.394, g.2950.peg.739, g.2950.peg.1430, g.2950.peg.1247, g.2950.peg.1402, g.2950.peg.835, g.2950.peg.1231, g.2950.peg.1689, g.2950.peg.1670, g.2950.peg.1054, g.2950.peg.1267, g.2950.peg.1315, g.2950.peg.296, g.2950.peg.1159, g.2950.peg.868, g.2950.peg.1707, g.2950.peg.1621, g.2950.peg.1158, g.2950.peg.321, g.2950.peg.1661, g.2950.peg.1529, g.2950.peg.1035, g.2950.peg.1123, g.2950.peg.1201, g.2950.peg.1455, g.2950.peg.1332, g.2950.peg.294, g.2950.peg.398